1952106.0 (lanl/friendlyNets): Fructose and mannose metabolism
Organism: Lachnospiraceae bacterium UBA5899
11 reactions and 13 genes.
The model file names no subsystems; reactions are grouped by the subsystem or pathway that their identifiers have in BiGG, VMH, KEGG or MetaCyc, so a group may be only a fragment of its pathway.

- GTP + D-Mannose1-phosphate → PPi + GDP-mannose in the cytosol. GTP:alpha-D-mannose-1-phosphate guanylyltransferase (EC 2.7.7.13), encoded by MCX4268990.1 or MCX4267106.1 or MCX4269595.1.
- GDP-mannose → H2O + GDP-4-dehydro-D-rhamnose in the cytosol. GDP-mannose 4,6-hydro-lyase (GDP-4-dehydro-6-deoxy-D-mannose-forming) (EC 4.2.1.47), encoded by MCX4269594.1 or MCX4269589.1 or MCX4268991.1 or MCX4267095.1 or MCX4268992.1.
- ATP + D-fructose-1-phosphate → ADP + H+ + D-fructose-1,6-bisphosphate in the cytosol. ATP:D-fructose-1-phosphate 6-phosphotransferase (EC 2.7.1.56), encoded by MCX4269547.1.
- D-fructose-1-phosphate ⇌ D-Glyceraldehyde + Glycerone-phosphate in the cytosol. D-Fructose 1-phosphate D-glyceraldehyde-3-phosphate-lyase (EC 4.1.2.13), encoded by MCX4269884.1 or MCX4267507.1.
- GDP + D-Mannose1-phosphate → Phosphate + GDP-mannose in the cytosol. GDP:D-mannose-1-phosphate guanylyltransferase (EC 2.7.7.22), encoded by MCX4268990.1 or MCX4267106.1 or MCX4269595.1.
- L-Rhamnose ⇌ L-Rhamnulose in the cytosol. L-Rhamnose ketol-isomerase (EC 5.3.1.14), encoded by MCX4269949.1.
- L-Rhamnulose + ATP → L-Rhamnulose 1-phosphate + ADP + H+ in the cytosol. ATP:L-rhamnulose 1-phosphotransferase (EC 2.7.1.5), encoded by MCX4269948.1.
- beta-L-Rhamnose ⇌ L-Rhamnulose in the cytosol. L-Rhamnose ketol-isomerase (EC 5.3.1.14), encoded by MCX4269949.1.
- alpha-L-Rhamnose ⇌ L-Rhamnulose in the cytosol. L-Rhamnose ketol-isomerase (EC 5.3.1.14), encoded by MCX4269949.1.
- D-mannose-6-phosphate → 6-O-phosphonato-beta-D-fructofuranose in the cytosol. D-mannose-6-phosphate aldose-ketose-isomerase (EC 5.3.1.8), no gene assigned.
- NAD + D-mannitol-1-phosphate → NADH + H+ + 6-O-phosphonato-beta-D-fructofuranose in the cytosol. D-Mannitol-1-phosphate:NAD+ 5-oxidoreductase (EC 1.1.1.140), no gene assigned.